One subsystem of Lactobacillus rhamnosus ATCC 21052 (Tjmoutinho/Lactobacillus), a genome-scale metabolic model of Lacticaseibacillus rhamnosus ATCC 21052: 11 reactions and 7 genes.
The model file names no subsystems; reactions are grouped by the subsystem or pathway that their identifiers have in BiGG, VMH, KEGG or MetaCyc, so a group may be only a fragment of its pathway.

- NADP + 5-Methyltetrahydrofolate <=> NADPH + H+ + 5-10-Methylenetetrahydrofolate in the cytosol. 5-methyltetrahydrofolate:NADP+ oxidoreductase (EC 1.5.1.20), encoded by 1002365_._5_._peg_._1982.
- NADP + 5-10-Methylenetetrahydrofolate <=> NADPH + 5-10-Methenyltetrahydrofolate in the cytosol. 5,10-methylenetetrahydrofolate:NADP+ oxidoreductase (EC 1.5.1.5), encoded by 1002365_._5_._peg_._1385 and 1002365_._5_._peg_._1385.
- H2O + 5-10-Methenyltetrahydrofolate <=> H+ + 10-Formyltetrahydrofolate in the cytosol. 5,10-Methenyltetrahydrofolate 5-hydrolase(decyclizing) (EC 3.5.4.9), encoded by 1002365_._5_._peg_._643 or (1002365_._5_._peg_._1385 and 1002365_._5_._peg_._1385).
- ATP + Formate + Tetrahydrofolate <=> ADP + Phosphate + 10-Formyltetrahydrofolate in the cytosol. Formate:tetrahydrofolate ligase (ADP-forming) (EC 6.3.4.3), encoded by 1002365_._5_._peg_._643.
- 2 H+ + Tetrahydrofolate + N-Formyl-GAR <=> H2O + 5-10-Methenyltetrahydrofolate + GAR in the cytosol. rxn03005 (EC 2.1.2.2), encoded by 1002365_._5_._peg_._1268.
- H2O + 5-10-Methenyltetrahydrofolate <=> H+ + 5-Formyltetrahydrofolate in the cytosol. S-Aminomethyldihydrolipoylprotein:(6S)-tetrahydrofolate aminomethyltransferase (ammonia-forming) (EC 2.1.2.10), encoded by 1002365_._5_._peg_._1268.
- L-Glutamate + 5-Formyltetrahydrofolate <=> H+ + Tetrahydrofolate + N-Formyl-L-glutamate in the cytosol. 5-Formyltetrahydrofolate:L-glutamate N-formiminotransferase (EC 2.1.2.5), encoded by 1002365_._5_._peg_._1398.
- NADP + Tetrahydrofolate <=> NADPH + H+ + Dihydrofolate in the cytosol. 5,6,7,8-Tetrahydrofolate:NADP+ oxidoreductase (EC 1.5.1.3), encoded by 1002365_._5_._peg_._711.
- NADP + Dihydrofolate <=> NADPH + H+ + Folate in the cytosol. Dihydrofolate:NADP+ oxidoreductase (EC 1.5.1.3), encoded by 1002365_._5_._peg_._711.
- ATP + 5-Formyltetrahydrofolate => ADP + Phosphate + 5-10-Methenyltetrahydrofolate in the cytosol. 5-Formyltetrahydrofolate cyclo-ligase (ADP-forming) (EC 6.3.3.2), encoded by 1002365_._5_._peg_._2095.
- NAD + 5-Methyltetrahydrofolate <=> NADH + H+ + 5-10-Methylenetetrahydrofolate in the cytosol. 5-methyltetrahydrofolate:NAD+ oxidoreductase (EC 1.5.1.20), encoded by 1002365_._5_._peg_._1982.

Genes: 1002365_._5_._peg_._1982, 1002365_._5_._peg_._1385, 1002365_._5_._peg_._1398, 1002365_._5_._peg_._643, 1002365_._5_._peg_._2095, 1002365_._5_._peg_._1268, 1002365_._5_._peg_._711

Subsystem: One carbon pool by folate